Styrene degradation - Azotobacter vinelandii CA
KEGG pathway avl00643
Organism: Azotobacter vinelandii CA (Prokaryotes > Bacteria > other Gammaproteobacteria > Azotobacter)
The steps and any description are KEGG's general ones. This genome's genes are matched to them by orthology.
Class: Metabolism > Xenobiotics biodegradation and metabolism

## Reactions
- Homogentisate => 4-Maleylacetoacetate. Homogentisate + Oxygen <=> 4-Maleylacetoacetate (R02519, EC 1.13.11.5). Catalysed by homogentisate 1,2-dioxygenase: hmgA (AvCA_15350).
- 4-Maleylacetoacetate <=> 4-Fumarylacetoacetate (R03181, EC 5.2.1.2). Catalysed by maleylacetoacetate isomerase: maiA (AvCA_50200).
- 4-Fumarylacetoacetate => Fumarate + Acetoacetate. Acetoacetate + Fumarate <=> 4-Fumarylacetoacetate + H2O (R01364, EC 3.7.1.2). Catalysed by fumarylacetoacetase: fahA (AvCA_50190).
- Acrylic acid => Propenoyl-CoA. Acetyl-CoA + Acrylic acid <=> Acetate + Propenoyl-CoA (R05509, EC 2.8.3.12). Catalysed by glutaconate CoA-transferase, subunit A: pcaI (AvCA_38220); glutaconate CoA-transferase, subunit B: pcaJ (AvCA_38210).
- 3-Vinylcatechol => 2-Hydroxy-6-oxoocta-2,4,7-trienoate. 3-Vinylcatechol + Oxygen <=> 2-Hydroxy-6-oxoocta-2,4,7-trienoate (R05404, EC 1.13.11.2). Catalysed by catechol 2,3-dioxygenase: xylE (AvCA_08720), dmpB (AvCA_08800), lapB (AvCA_30770).
